One subsystem of AGORA2 Enterococcus faecium UAA909, a genome-scale metabolic model of Enterococcus faecium UAA909, version 2.01: 112 reactions and 21 genes.

1. 14-methyl-hexa-decanoyl-ACP[acyl-carrier-protein] transferase, EC 2.3.1.180
   14-methyl-hexa-decanoyl-ACP + Coenzyme A <-> acyl carrier protein + fa12coa,Anteiso-C17:0 CoA Anteisoheptadecanoyl-CoA  (cytosol)
   Genes: SMK_RS06810 or SMK_RS04755

2. 2-methylbutanoyl-CoA[acyl-carrier-protein] transferase, EC 2.3.1.180
   2-methylbutanoyl-CoA(4-) + acyl carrier protein <-> 2-methylbutanoyl-ACP,2-methylbutyryl-ACP + Coenzyme A  (cytosol)
   Genes: SMK_RS04755 or SMK_RS06810

3. 12-methyl-tetra-decanoyl-ACP[acyl-carrier-protein] transferase, EC 2.3.1.180
   12-methyl-tetra-decanoyl-ACP + Coenzyme A <-> acyl carrier protein + fa4coa,Anteiso-C15:0 CoA Anteisopentadecanoyl-CoA  (cytosol)
   Genes: SMK_RS04755 or SMK_RS06810

4. 2-methylpropionyl-CoA[acyl-carrier-protein] transferase, EC 2.3.1.180
   acyl carrier protein + isobutyryl-CoA(4-) <-> 2-methylpropionyl-ACP,isobutyryl-ACP + Coenzyme A  (cytosol)
   Genes: SMK_RS04755 or SMK_RS06810

5. 14-methyl-pentadecanoyl-ACP[acyl-carrier-protein] transferase, EC 2.3.1.180
   14-methyl-pentadecanoyl-ACP + Coenzyme A <-> acyl carrier protein + fa6coa,Iso-C16:0 CoA Isohexadecanoyl-CoA  (cytosol)
   Genes: SMK_RS06810 or SMK_RS04755

6. 15-methyl-hexa-decanoyl-ACP[acyl-carrier-protein] transferase, EC 2.3.1.180
   15-methyl-hexa-decanoyl-ACP + Coenzyme A <-> acyl carrier protein + fa11coa, Iso-C17:0 CoA Isoheptadecanoyl-CoA  (cytosol)
   Genes: SMK_RS04755 or SMK_RS06810

7. 13-methyl-tetra-decanoyl-ACP[acyl-carrier-protein] transferase, EC 2.3.1.180
   13-methyl-tetra-decanoyl-ACP + Coenzyme A <-> acyl carrier protein + fa3coa,Iso-C15:0 CoA Isopentadecanoyl-CoA  (cytosol)
   Genes: SMK_RS06810 or SMK_RS04755

8. 12-methyl-tridecanoyl-ACP[acyl-carrier-protein] transferase, EC 2.3.1.180
   12-methyl-tridecanoyl-ACP + Coenzyme A <-> acyl carrier protein + fa1coa,Iso-C14:0 CoA Isotetradecanoyl-CoA  (cytosol)
   Genes: SMK_RS06810 or SMK_RS04755

9. 3-methylbutanoyl-CoA[acyl-carrier-protein] transferase, EC 2.3.1.180
   acyl carrier protein + Isovaleryl-CoA <-> 3-methylbutanoyl-ACP,isovaleryl-ACP + Coenzyme A  (cytosol)
   Genes: SMK_RS04755 or SMK_RS06810

10. hexadecanoyl-ACP[acyl-carrier-protein] transferase, EC 2.3.1.180
   Coenzyme A + Palmitoyl-ACP (n-C16:0ACP) <-> acyl carrier protein + Palmitoyl-CoA (n-C16:0CoA)  (cytosol)
   Genes: SMK_RS04755 or SMK_RS06810

11. stearyl-ACP[acyl-carrier-protein] transferase, EC 2.3.1.180
   Coenzyme A + Octadecanoyl-ACP (n-C18:0ACP) <-> acyl carrier protein + Stearoyl-CoA (n-C18:0CoA)  (cytosol)
   Genes: SMK_RS04755 or SMK_RS06810

12. tetradecanoyl-ACP[acyl-carrier-protein] transferase, EC 2.3.1.180
   Coenzyme A + Myristoyl-ACP (n-C14:0ACP) <-> acyl carrier protein + Tetradecanoyl-CoA (n-C14:0CoA)  (cytosol)
   Genes: SMK_RS04755 or SMK_RS06810

13. myristoyl-1-acylglycerol-3-phosphate O-acyltransferase, EC 2.3.1.51
   1-tetradecanoyl-sn-glycerol 3-phosphate + Tetradecanoyl-CoA (n-C14:0CoA) -> Coenzyme A + 1,2-ditetradecanoyl-sn-glycerol 3-phosphate  (cytosol)
   Genes: SMK_RS06405

14. CDP-diacylglycerol synthetase (n-C14:0), EC 2.7.7.41
   CTP + proton + 1,2-ditetradecanoyl-sn-glycerol 3-phosphate -> CDP-1,2-ditetradecanoylglycerol + Diphosphate  (cytosol)
   Genes: SMK_RS11245

15. Phosphatidylglycerol synthase (n-C14:0), EC 2.7.8.5
   CDP-1,2-ditetradecanoylglycerol + Glycerol 3-phosphate -> CMP + proton + Phosphatidylglycerophosphate (ditetradecanoyl, n-C14:0)  (cytosol)
   Genes: SMK_RS04940 or SMK_RS09330

16. stearoyl-1-acylglycerol-3-phosphate O-acyltransferase, EC 2.3.1.51
   1-octadecanoyl-sn-glycerol 3-phosphate + Stearoyl-CoA (n-C18:0CoA) -> Coenzyme A + 1,2-dioctadecanoyl-sn-glycerol 3-phosphate  (cytosol)
   Genes: SMK_RS06405

17. CDP-diacylglycerol synthetase (n-C18:0), EC 2.7.7.41
   CTP + proton + 1,2-dioctadecanoyl-sn-glycerol 3-phosphate -> CDP-1,2-dioctadecanoylglycerol + Diphosphate  (cytosol)
   Genes: SMK_RS11245

18. Phosphatidylglycerol synthase (n-C18:0), EC 2.7.8.5
   CDP-1,2-dioctadecanoylglycerol + Glycerol 3-phosphate -> CMP + proton + Phosphatidylglycerophosphate (dioctadecanoyl, n-C18:0)  (cytosol)
   Genes: SMK_RS04940 or SMK_RS09330

19. phosphatidylglycerol phosphate phosphatase (n-C18:0), EC 3.1.3.27
   Water + Phosphatidylglycerophosphate (dioctadecanoyl, n-C18:0) -> Phosphatidylglycerol (dioctadecanoyl, n-C18:0) + hydrogenphosphate  (cytosol)

20. stearoyl-cardiolipin synthase, EC 2.7.8.-
   2 Phosphatidylglycerol (dioctadecanoyl, n-C18:0) <-> cardiolipin (tetraoctadecanoyl, n-C18:0) + Glycerol  (cytosol)
   Genes: SMK_RS15065 or SMK_RS14100

21. myristoyl-cardiolipin synthase, EC 2.7.8.-
   2 Phosphatidylglycerol (ditetradecanoyl, n-C14:0) <-> cardiolipin (tetratetradecanoyl, n-C14:0) + Glycerol  (cytosol)
   Genes: SMK_RS15065 or SMK_RS14100

22. palmitoyl-cardiolipin synthase, EC 2.7.8.-
   2 Phosphatidylglycerol (dihexadecanoyl, n-C16:0) <-> cardiolipin (tetrahexadecanoyl, n-C16:0) + Glycerol  (cytosol)
   Genes: SMK_RS14100 or SMK_RS15065

23. anteisopentadecanoyl-cardiolipin synthase, EC 2.7.8.-
   2 Phosphatidylglycerol (12-methyl-tetradecanoyl, anteiso-C15) <-> cardiolipin (12-methyl-tetradecanoyl, anteiso-C15) + Glycerol  (cytosol)
   Genes: SMK_RS15065 or SMK_RS14100

24. anteisoheptadecanoyl-cardiolipin synthase, EC 2.7.8.-
   2 Phosphatidylglycerol (14-methyl-hexadecanoyl, anteiso-C17) <-> cardiolipin (14-methyl-hexadecanoyl, anteiso-C17) + Glycerol  (cytosol)
   Genes: SMK_RS14100 or SMK_RS15065

25. isotetradecanoyl-cardiolipin synthase, EC 2.7.8.-
   2 Phosphatidylglycerol (12-methyltridecanoyl, iso-C14) <-> cardiolipin (12-methyl-tridecanoyl, iso-C14) + Glycerol  (cytosol)
   Genes: SMK_RS14100 or SMK_RS15065

26. isopentadecanoyl-cardiolipin synthase, EC 2.7.8.-
   2 Phosphatidylglycerol (13-methyltetradecanoyl, iso-C15) <-> cardiolipin (13-methyl-tetradecanoyl, iso-C15) + Glycerol  (cytosol)
   Genes: SMK_RS15065 or SMK_RS14100

27. isohexadecanoyl-cardiolipin synthase, EC 2.7.8.-
   2 Phosphatidylglycerol (14-methylpentadecanoyl, iso-C16) <-> cardiolipin (14-methyl-pentadecanoyl, iso-C16) + Glycerol  (cytosol)
   Genes: SMK_RS15065 or SMK_RS14100

28. isoheptadecanoyl-cardiolipin synthase, EC 2.7.8.-
   2 Phosphatidylglycerol (15-methyl-hexadecanoyl, iso-C17) <-> cardiolipin (15-methyl-hexadecanoyl, iso-C17) + Glycerol  (cytosol)
   Genes: SMK_RS14100 or SMK_RS15065

29. Glycerol dehydrogenase, EC 1.1.1.6
   Glycerol + Nicotinamide adenine dinucleotide -> glycerone + proton + Nicotinamide adenine dinucleotide - reduced  (cytosol)
   Genes: SMK_RS05670 or SMK_RS12025 or SMK_RS12020

30. Glycerol Kinase, EC 2.7.1.30
   ATP + Glycerol -> ADP + Glycerol 3-phosphate + proton  (cytosol)
   Genes: SMK_RS04920

31. glycerol-3-phosphate acyltransferase (C12:0), EC 2.3.1.15
   Dodecanoyl-ACP (n-C12:0ACP) + Glycerol 3-phosphate -> 1-acyl-sn-glycerol 3-phosphate(2-) + acyl carrier protein  (cytosol)
   Genes: SMK_RS13755 and SMK_RS03910

32. 1-tetradecanoyl-sn-glycerol 3-phosphate O-acyltransferase (n-C12:0), EC 2.3.1.51
   1-acyl-sn-glycerol 3-phosphate(2-) + Dodecanoyl-ACP (n-C12:0ACP) -> acyl carrier protein + 1,2-didodecanoyl-sn-glycerol 3-phosphate  (cytosol)
   Genes: SMK_RS06405

33. CDP-diacylglycerol synthetase (n-C12:0), EC 2.7.7.41
   CTP + proton + 1,2-didodecanoyl-sn-glycerol 3-phosphate -> CDP-1,2-didodecanoylglycerol + Diphosphate  (cytosol)
   Genes: SMK_RS11245

34. Phosphatidylglycerol synthase (n-C12:0), EC 2.7.8.5
   CDP-1,2-didodecanoylglycerol + Glycerol 3-phosphate -> CMP + proton + Phosphatidylglycerophosphate (didodecanoyl, n-C12:0)  (cytosol)
   Genes: SMK_RS09330 or SMK_RS04940

35. glycerol-3-phosphate acyltransferase (C14:0), EC 2.3.1.15
   Glycerol 3-phosphate + Myristoyl-ACP (n-C14:0ACP) -> 1-tetradecanoyl-sn-glycerol 3-phosphate + acyl carrier protein  (cytosol)
   Genes: SMK_RS03910 and SMK_RS13755

36. 1-tetradecanoyl-sn-glycerol 3-phosphate O-acyltransferase (n-C14:0), EC 2.3.1.51
   1-tetradecanoyl-sn-glycerol 3-phosphate + Myristoyl-ACP (n-C14:0ACP) -> acyl carrier protein + 1,2-ditetradecanoyl-sn-glycerol 3-phosphate  (cytosol)
   Genes: SMK_RS06405

37. glycerol-3-phosphate acyltransferase (C14:1), EC 2.3.1.15
   Glycerol 3-phosphate + cis-tetradec-7-enoyl-[acyl-carrier protein] (n-C14:1) -> 1-tetradec-7-enoyl-sn-glycerol 3-phosphate + acyl carrier protein  (cytosol)
   Genes: SMK_RS03910 and SMK_RS13755

38. 1-tetradec-7-enoyl-sn-glycerol 3-phosphate O-acyltransferase (n-C14:1), EC 2.3.1.51
   1-tetradec-7-enoyl-sn-glycerol 3-phosphate + cis-tetradec-7-enoyl-[acyl-carrier protein] (n-C14:1) -> acyl carrier protein + 1,2-ditetradec-7-enoyl-sn-glycerol 3-phosphate  (cytosol)
   Genes: SMK_RS06405

39. CDP-diacylglycerol synthetase (n-C14:1), EC 2.7.7.41
   CTP + proton + 1,2-ditetradec-7-enoyl-sn-glycerol 3-phosphate -> CDP-1,2-ditetradec-7-enoylglycerol + Diphosphate  (cytosol)
   Genes: SMK_RS11245

40. Phosphatidylglycerol synthase (n-C14:1), EC 2.7.8.5
   CDP-1,2-ditetradec-7-enoylglycerol + Glycerol 3-phosphate -> CMP + proton + Phosphatidylglycerophosphate (ditetradec-7-enoyl, n-C14:1)  (cytosol)
   Genes: SMK_RS09330 or SMK_RS04940

41. glycerol-3-phosphate acyltransferase (C16:0), EC 2.3.1.15
   Glycerol 3-phosphate + Palmitoyl-ACP (n-C16:0ACP) -> 1-hexadecanoyl-sn-glycerol 3-phosphate + acyl carrier protein  (cytosol)
   Genes: SMK_RS03910 and SMK_RS13755

42. palmitoyl-1-acylglycerol-3-phosphate O-acyltransferase, EC 2.3.1.51
   1-hexadecanoyl-sn-glycerol 3-phosphate + Palmitoyl-CoA (n-C16:0CoA) -> Coenzyme A + 1,2-dihexadecanoyl-sn-glycerol 3-phosphate  (cytosol)
   Genes: SMK_RS06405

43. CDP-diacylglycerol synthetase (n-C16:0), EC 2.7.7.41
   CTP + proton + 1,2-dihexadecanoyl-sn-glycerol 3-phosphate -> CDP-1,2-dihexadecanoylglycerol + Diphosphate  (cytosol)
   Genes: SMK_RS11245

44. Phosphatidylglycerol synthase (n-C16:0), EC 2.7.8.5
   CDP-1,2-dihexadecanoylglycerol + Glycerol 3-phosphate -> CMP + proton + Phosphatidylglycerophosphate (dihexadecanoyl, n-C16:0)  (cytosol)
   Genes: SMK_RS04940 or SMK_RS09330

45. 1-hexadecanoyl-sn-glycerol 3-phosphate O-acyltransferase (n-C16:0), EC 2.3.1.51
   1-hexadecanoyl-sn-glycerol 3-phosphate + Palmitoyl-ACP (n-C16:0ACP) -> acyl carrier protein + 1,2-dihexadecanoyl-sn-glycerol 3-phosphate  (cytosol)
   Genes: SMK_RS06405

46. glycerol-3-phosphate acyltransferase (C16:1), EC 2.3.1.15
   Glycerol 3-phosphate + cis-hexadec-9-enoyl-[acyl-carrier protein] (n-C16:1) -> 1-hexadec-9-enoyl-sn-glycerol 3-phosphate + acyl carrier protein  (cytosol)
   Genes: SMK_RS13755 and SMK_RS03910

47. 1-hexadec-7-enoyl-sn-glycerol 3-phosphate O-acyltransferase (n-C16:1), EC 2.3.1.51
   1-hexadec-9-enoyl-sn-glycerol 3-phosphate + cis-hexadec-9-enoyl-[acyl-carrier protein] (n-C16:1) -> acyl carrier protein + 1,2-dihexadec-9-enoyl-sn-glycerol 3-phosphate  (cytosol)
   Genes: SMK_RS06405

48. CDP-diacylglycerol synthetase (n-C16:1), EC 2.7.7.41
   CTP + proton + 1,2-dihexadec-9-enoyl-sn-glycerol 3-phosphate -> CDP-1,2-dihexadec-9-enoylglycerol + Diphosphate  (cytosol)
   Genes: SMK_RS11245

49. Phosphatidylglycerol synthase (n-C16:1), EC 2.7.8.5
   CDP-1,2-dihexadec-9-enoylglycerol + Glycerol 3-phosphate -> CMP + proton + Phosphatidylglycerophosphate (dihexadec-9-enoyl, n-C16:1)  (cytosol)
   Genes: SMK_RS04940 or SMK_RS09330

50. glycerol-3-phosphate acyltransferase (C18:0), EC 2.3.1.15
   Glycerol 3-phosphate + Octadecanoyl-ACP (n-C18:0ACP) -> 1-octadecanoyl-sn-glycerol 3-phosphate + acyl carrier protein  (cytosol)
   Genes: SMK_RS03910 and SMK_RS13755

51. 1-octadecanoyl-sn-glycerol 3-phosphate O-acyltransferase (n-C18:0), EC 2.3.1.51
   1-octadecanoyl-sn-glycerol 3-phosphate + Octadecanoyl-ACP (n-C18:0ACP) -> acyl carrier protein + 1,2-dioctadecanoyl-sn-glycerol 3-phosphate  (cytosol)
   Genes: SMK_RS06405

52. glycerol-3-phosphate acyltransferase (C18:1), EC 2.3.1.15
   Glycerol 3-phosphate + cis-octadec-11-enoyl-[acyl-carrier protein] (n-C18:1) -> 1-octadec-11-enoyl-sn-glycerol 3-phosphate + acyl carrier protein  (cytosol)
   Genes: SMK_RS03910 and SMK_RS13755

53. 1-octadec-7-enoyl-sn-glycerol 3-phosphate O-acyltransferase (n-C18:1), EC 2.3.1.51
   1-octadec-11-enoyl-sn-glycerol 3-phosphate + cis-octadec-11-enoyl-[acyl-carrier protein] (n-C18:1) -> acyl carrier protein + 1,2-dioctadec-11-enoyl-sn-glycerol 3-phosphate  (cytosol)
   Genes: SMK_RS06405

54. CDP-diacylglycerol synthetase (n-C18:1), EC 2.7.7.41
   CTP + proton + 1,2-dioctadec-11-enoyl-sn-glycerol 3-phosphate -> CDP-1,2-dioctadec-11-enoylglycerol + Diphosphate  (cytosol)
   Genes: SMK_RS11245

55. Phosphatidylglycerol synthase (n-C18:1), EC 2.7.8.5
   CDP-1,2-dioctadec-11-enoylglycerol + Glycerol 3-phosphate -> CMP + proton + Phosphatidylglycerophosphate (dioctadec-11-enoyl, n-C18:1)  (cytosol)
   Genes: SMK_RS09330 or SMK_RS04940

56. anteisopentadecanoyl-glycerol-3-phosphate O-acyltransferase, EC 2.3.1.15
   fa4coa,Anteiso-C15:0 CoA Anteisopentadecanoyl-CoA + Glycerol 3-phosphate + proton -> 1-anteisopentadecanoyl-sn-glycerol 3-phosphate (12-methyl-tetradecanoyl, anteiso-C15) + Coenzyme A  (cytosol)
   Genes: SMK_RS03910 and SMK_RS13755

57. anteisopentadecanoyl-1-acylglycerol-3-phosphate O-acyltransferase, EC 2.3.1.51
   1-anteisopentadecanoyl-sn-glycerol 3-phosphate (12-methyl-tetradecanoyl, anteiso-C15) + fa4coa,Anteiso-C15:0 CoA Anteisopentadecanoyl-CoA -> Coenzyme A + proton + 1,2-dianteisopentadecanoyl-sn-glycerol 3-phosphate (12-methyl-tetradecanoyl, anteiso-C15)  (cytosol)
   Genes: SMK_RS06405

58. anteisopentadecanoyl-phosphatidate cytidylyltransferase, EC 2.7.7.41
   CTP + proton + 1,2-dianteisopentadecanoyl-sn-glycerol 3-phosphate (12-methyl-tetradecanoyl, anteiso-C15) -> CDP-1,2-dianteisopentadecanoylglycerol (12-methyl-tetradecanoyl, anteiso-C15) + Diphosphate  (cytosol)
   Genes: SMK_RS11245

59. anteisopentadecanoyl-CDPdiacylglycerolsn-glycerol-3-phosphate 3-phosphatidyltransferase, EC 2.7.8.5
   CDP-1,2-dianteisopentadecanoylglycerol (12-methyl-tetradecanoyl, anteiso-C15) + Glycerol 3-phosphate -> CMP + proton + Phosphatidylglycerophosphate (12-methyl-tetradecanoyl, anteiso-C15)  (cytosol)
   Genes: SMK_RS09330 or SMK_RS04940

60. anteisoheptadecanoyl-glycerol-3-phosphate O-acyltransferase, EC 2.3.1.15
   fa12coa,Anteiso-C17:0 CoA Anteisoheptadecanoyl-CoA + Glycerol 3-phosphate -> 1-anteisoheptadecanoyl-sn-glycerol 3-phosphate (14-methyl-hexadecanoyl, anteiso-C17) + Coenzyme A  (cytosol)
   Genes: SMK_RS03910 and SMK_RS13755

61. anteisoheptadecanoyl-1-acylglycerol-3-phosphate O-acyltransferase, EC 2.3.1.51
   1-anteisoheptadecanoyl-sn-glycerol 3-phosphate (14-methyl-hexadecanoyl, anteiso-C17) + fa12coa,Anteiso-C17:0 CoA Anteisoheptadecanoyl-CoA -> Coenzyme A + 1,2-dianteisoheptadecanoyl-sn-glycerol 3-phosphate (14-methyl-hexadecanoyl, anteiso-C17)  (cytosol)
   Genes: SMK_RS06405

62. anteisoheptadecanoyl-phosphatidate cytidylyltransferase, EC 2.7.7.41
   CTP + proton + 1,2-dianteisoheptadecanoyl-sn-glycerol 3-phosphate (14-methyl-hexadecanoyl, anteiso-C17) -> CDP-1,2-dianteisoheptadecanoylglycerol (14-methyl-hexadecanoyl, anteiso-C17) + Diphosphate  (cytosol)
   Genes: SMK_RS11245

63. anteisoheptadecanoyl-CDPdiacylglycerolsn-glycerol-3-phosphate 3-phosphatidyltransferase, EC 2.7.8.5
   CDP-1,2-dianteisoheptadecanoylglycerol (14-methyl-hexadecanoyl, anteiso-C17) + Glycerol 3-phosphate -> CMP + proton + Phosphatidylglycerophosphate (14-methyl-hexadecanoyl, anteiso-C17)  (cytosol)
   Genes: SMK_RS04940 or SMK_RS09330

64. anteisoheptadecanoyl-Phosphatidylglycerophosphate phosphohydrolase, EC 3.1.3.27
   Water + Phosphatidylglycerophosphate (14-methyl-hexadecanoyl, anteiso-C17) -> Phosphatidylglycerol (14-methyl-hexadecanoyl, anteiso-C17) + hydrogenphosphate  (cytosol)

65. anteisoheptadecanoyl-CDPdiacylglycerol-serine O-phosphatidyltransferase, EC 2.7.8.8
   CDP-1,2-dianteisoheptadecanoylglycerol (14-methyl-hexadecanoyl, anteiso-C17) + L-serine -> CMP + proton + Phosphatidylserine (14-methyl-hexadecanoyl, anteiso-C17)  (cytosol)

66. anteisoheptadecanoyl-phosphatidylserine decarboxylase, EC 4.1.1.65
   proton + Phosphatidylserine (14-methyl-hexadecanoyl, anteiso-C17) -> Carbon dioxide + Phosphatidylethanolamine (14-methyl-hexadecanoyl, anteiso-C17)  (cytosol)

67. anteisoheptadecanoyl-phosphatidic acid phosphatase, EC 3.1.3.4
   Water + 1,2-dianteisoheptadecanoyl-sn-glycerol 3-phosphate (14-methyl-hexadecanoyl, anteiso-C17) -> 1,2-Dianteisoheptadecanoyl-sn-glycerol + hydrogenphosphate  (cytosol)

68. anteisoheptadecanoyl-UDP-glucosyltransferase (monoglucosyl)
   1,2-Dianteisoheptadecanoyl-sn-glycerol + UDPglucose <-> proton + Monoglucosyl-1,2 dianteisoheptadecanoylglycerol + UDP  (cytosol)

69. anteisoheptadecanoyl-UDP-glucosyltransferase (diglucosyl)
   Monoglucosyl-1,2 dianteisoheptadecanoylglycerol + UDPglucose <-> Diglucosyl-1,2 dianteisoheptadecanoylglycerol + proton + UDP  (cytosol)

70. anteisoheptadecanoyl-Diacylglycerol kinase, EC 2.7.1.107
   1,2-Dianteisoheptadecanoyl-sn-glycerol + ATP -> ADP + proton + 1,2-dianteisoheptadecanoyl-sn-glycerol 3-phosphate (14-methyl-hexadecanoyl, anteiso-C17)  (cytosol)
   Genes: SMK_RS14850

71. isotetradecanoyl-glycerol-3-phosphate O-acyltransferase, EC 2.3.1.15
   Glycerol 3-phosphate + proton + fa1coa,Iso-C14:0 CoA Isotetradecanoyl-CoA -> 1-isotetradecanoyl-sn-glycerol 3-phosphate (12-methyl-tridecanoyl, iso-C14) + Coenzyme A  (cytosol)
   Genes: SMK_RS13755 and SMK_RS03910

72. isotetradecanoyl-1-acylglycerol-3-phosphate O-acyltransferase, EC 2.3.1.51
   1-isotetradecanoyl-sn-glycerol 3-phosphate (12-methyl-tridecanoyl, iso-C14) + fa1coa,Iso-C14:0 CoA Isotetradecanoyl-CoA -> Coenzyme A + proton + 1,2-diisotetradecanoyl-sn-glycerol 3-phosphate (12-methyl-tridecanoyl, iso-C14)  (cytosol)
   Genes: SMK_RS06405

73. isotetradecanoyl-phosphatidate cytidylyltransferase, EC 2.7.7.41
   CTP + proton + 1,2-diisotetradecanoyl-sn-glycerol 3-phosphate (12-methyl-tridecanoyl, iso-C14) -> CDP-1,2-diisotetradecanoylglycerol (12-methyl-tridecanoyl, iso-C14) + Diphosphate  (cytosol)
   Genes: SMK_RS11245

74. isotetradecanoyl-CDPdiacylglycerolsn-glycerol-3-phosphate 3-phosphatidyltransferase, EC 2.7.8.5
   CDP-1,2-diisotetradecanoylglycerol (12-methyl-tridecanoyl, iso-C14) + Glycerol 3-phosphate -> CMP + proton + Phosphatidylglycerophosphate (12-methyltridecanoyl, iso-C14)  (cytosol)
   Genes: SMK_RS04940 or SMK_RS09330

75. isopentadecanoyl-glycerol-3-phosphate O-acyltransferase, EC 2.3.1.15
   Glycerol 3-phosphate + proton + fa3coa,Iso-C15:0 CoA Isopentadecanoyl-CoA -> 1-isopentadecanoyl-sn-glycerol 3-phosphate (13-methyl-tetradecanoyl, iso-C15) + Coenzyme A  (cytosol)
   Genes: SMK_RS13755 and SMK_RS03910

76. isopentadecanoyl-1-acylglycerol-3-phosphate O-acyltransferase, EC 2.3.1.51
   1-isopentadecanoyl-sn-glycerol 3-phosphate (13-methyl-tetradecanoyl, iso-C15) + fa3coa,Iso-C15:0 CoA Isopentadecanoyl-CoA -> Coenzyme A + proton + 1,2-diisopentadecanoyl-sn-glycerol 3-phosphate (13-methyl-tetradecanoyl, iso-C15)  (cytosol)
   Genes: SMK_RS06405

77. isopentadecanoyl-phosphatidate cytidylyltransferase, EC 2.7.7.41
   CTP + proton + 1,2-diisopentadecanoyl-sn-glycerol 3-phosphate (13-methyl-tetradecanoyl, iso-C15) -> CDP-1,2-diisopentadecanoylglycerol (13-methyl-tetradecanoyl, iso-C15) + Diphosphate  (cytosol)
   Genes: SMK_RS11245

78. isopentadecanoyl-CDPdiacylglycerolsn-glycerol-3-phosphate 3-phosphatidyltransferase, EC 2.7.8.5
   CDP-1,2-diisopentadecanoylglycerol (13-methyl-tetradecanoyl, iso-C15) + Glycerol 3-phosphate -> CMP + proton + Phosphatidylglycerophosphate (13-methyltetradecanoyl, iso-C15)  (cytosol)
   Genes: SMK_RS04940 or SMK_RS09330

79. isohexadecanoyl-glycerol-3-phosphate O-acyltransferase, EC 2.3.1.15
   Glycerol 3-phosphate + proton + fa6coa,Iso-C16:0 CoA Isohexadecanoyl-CoA -> 1-isohexadecanoyl-sn-glycerol 3-phosphate (14-methyl-pentadecanoyl, iso-C16) + Coenzyme A  (cytosol)
   Genes: SMK_RS13755 and SMK_RS03910

80. isohexadecanoyl-1-acylglycerol-3-phosphate O-acyltransferase, EC 2.3.1.51
   1-isohexadecanoyl-sn-glycerol 3-phosphate (14-methyl-pentadecanoyl, iso-C16) + fa6coa,Iso-C16:0 CoA Isohexadecanoyl-CoA -> Coenzyme A + proton + 1,2-diisohexadecanoyl-sn-glycerol 3-phosphate (14-methyl-pentadecanoyl, iso-C16)  (cytosol)
   Genes: SMK_RS06405

81. isohexadecanoyl-phosphatidate cytidylyltransferase, EC 2.7.7.41
   CTP + proton + 1,2-diisohexadecanoyl-sn-glycerol 3-phosphate (14-methyl-pentadecanoyl, iso-C16) -> CDP-1,2-diisohexadecanoylglycerol (14-methyl-pentadecanoyl, iso-C16) + Diphosphate  (cytosol)
   Genes: SMK_RS11245

82. isohexadecanoyl-CDPdiacylglycerolsn-glycerol-3-phosphate 3-phosphatidyltransferase, EC 2.7.8.5
   CDP-1,2-diisohexadecanoylglycerol (14-methyl-pentadecanoyl, iso-C16) + Glycerol 3-phosphate -> CMP + proton + Phosphatidylglycerophosphate (14-methylpentadecanoyl, iso-C16)  (cytosol)
   Genes: SMK_RS04940 or SMK_RS09330

83. isoheptadecanoyl-glycerol-3-phosphate O-acyltransferase, EC 2.3.1.15
   Glycerol 3-phosphate + fa11coa, Iso-C17:0 CoA Isoheptadecanoyl-CoA -> 1-isoheptadecanoyl-sn-glycerol 3-phosphate (15-methyl-hexadecanoyl, iso-C17) + Coenzyme A  (cytosol)
   Genes: SMK_RS13755 and SMK_RS03910

84. isoheptadecanoyl-1-acylglycerol-3-phosphate O-acyltransferase, EC 2.3.1.51
   1-isoheptadecanoyl-sn-glycerol 3-phosphate (15-methyl-hexadecanoyl, iso-C17) + fa11coa, Iso-C17:0 CoA Isoheptadecanoyl-CoA -> Coenzyme A + 1,2-diisoheptadecanoyl-sn-glycerol 3-phosphate (15-methyl-hexadecanoyl, iso-C17)  (cytosol)
   Genes: SMK_RS06405

85. isoheptadecanoyl-phosphatidate cytidylyltransferase, EC 2.7.7.41
   CTP + proton + 1,2-diisoheptadecanoyl-sn-glycerol 3-phosphate (15-methyl-hexadecanoyl, iso-C17) -> CDP-1,2-diisoheptadecanoylglycerol (15-methyl-hexadecanoyl, iso-C17) + Diphosphate  (cytosol)
   Genes: SMK_RS11245

86. isoheptadecanoyl-CDPdiacylglycerolsn-glycerol-3-phosphate 3-phosphatidyltransferase, EC 2.7.8.5
   CDP-1,2-diisoheptadecanoylglycerol (15-methyl-hexadecanoyl, iso-C17) + Glycerol 3-phosphate -> CMP + proton + Phosphatidylglycerophosphate (15-methyl-hexadecanoyl, iso-C17)  (cytosol)
   Genes: SMK_RS09330 or SMK_RS04940

87. isoheptadecanoyl-Phosphatidylglycerophosphate phosphohydrolase, EC 3.1.3.27
   Water + Phosphatidylglycerophosphate (15-methyl-hexadecanoyl, iso-C17) -> Phosphatidylglycerol (15-methyl-hexadecanoyl, iso-C17) + hydrogenphosphate  (cytosol)

88. isoheptadecanoyl-CDPdiacylglycerol-serine O-phosphatidyltransferase, EC 2.7.8.8
   CDP-1,2-diisoheptadecanoylglycerol (15-methyl-hexadecanoyl, iso-C17) + L-serine -> CMP + proton + Phosphatidylserine (15-methyl-hexadecanoyl, iso-C17)  (cytosol)

89. isoheptadecanoyl-phosphatidylserine decarboxylase, EC 4.1.1.65
   proton + Phosphatidylserine (15-methyl-hexadecanoyl, iso-C17) -> Carbon dioxide + Phosphatidylethanolamine (15-methyl-hexadecanoyl, iso-C17)  (cytosol)

90. isoheptadecanoyl-phosphatidic acid phosphatase, EC 3.1.3.4
   Water + 1,2-diisoheptadecanoyl-sn-glycerol 3-phosphate (15-methyl-hexadecanoyl, iso-C17) -> 1,2-Diisoheptadecanoyl-sn-glycerol + hydrogenphosphate  (cytosol)

91. isoheptadecanoyl-Diacylglycerol kinase, EC 2.7.1.107
   1,2-Diisoheptadecanoyl-sn-glycerol + ATP -> ADP + proton + 1,2-diisoheptadecanoyl-sn-glycerol 3-phosphate (15-methyl-hexadecanoyl, iso-C17)  (cytosol)
   Genes: SMK_RS14850

92. glycerol-3-phosphate cytidylyltransferase, EC 2.7.7.39
   CTP + Glycerol 3-phosphate + proton -> CDPglycerol + Diphosphate  (cytosol)

93. Glycerol-3-Phosphate Dehydrogenase (NAD), EC 1.1.1.94
   Glycerol 3-phosphate + Nicotinamide adenine dinucleotide <-> Dihydroxyacetone phosphate + proton + Nicotinamide adenine dinucleotide - reduced  (cytosol)
   Genes: SMK_RS05515 or SMK_RS14995

94. glycerol-3-phosphate dehydrogenase (NADP), EC 1.1.1.94
   Glycerol 3-phosphate + Nicotinamide adenine dinucleotide phosphate -> Dihydroxyacetone phosphate + proton + Nicotinamide adenine dinucleotide phosphate - reduced  (cytosol)
   Genes: SMK_RS05515 or SMK_RS14995

95. glycerol 3 phosphate oxidase, EC 1.1.3.21
   Glycerol 3-phosphate + O2 -> Dihydroxyacetone phosphate + Hydrogen peroxide  (cytosol)
   Genes: SMK_RS04925

96. Phosphatidylserine syntase (n-C18:0), EC 2.7.8.8
   CDP-1,2-dioctadecanoylglycerol + L-serine -> CMP + proton + phosphatidylserine (dioctadecanoyl, n-C18:0)  (cytosol)

97. Phosphatidylserine decarboxylase (n-C18:0), EC 4.1.1.65
   proton + phosphatidylserine (dioctadecanoyl, n-C18:0) -> Carbon dioxide + phosphatidylethanolamine (dioctadecanoyl, n-C18:0)  (cytosol)

98. apolipoprotein N acyl transferase, EC 2.3.1.-
   Acetyl-CoA + Water + 2,3,4,5-Tetrahydrodipicolinate <-> N Acetyl L 2 amino 6 oxopimelate + Coenzyme A  (cytosol)
   Genes: 1157476.3.2580.peg

99. diacylglycerol kinase (n-C12:0), EC 2.7.1.107
   1,2-Diacyl-sn-glycerol (didodecanoyl, n-C12:0) + ATP -> ADP + proton + 1,2-didodecanoyl-sn-glycerol 3-phosphate  (cytosol)
   Genes: SMK_RS14850

100. diacylglycerol kinase (n-C14:0), EC 2.7.1.107
   1,2-Diacyl-sn-glycerol (ditetradecanoyl, n-C14:0) + ATP -> ADP + proton + 1,2-ditetradecanoyl-sn-glycerol 3-phosphate  (cytosol)
   Genes: SMK_RS14850

101. diacylglycerol kinase (n-C14:1), EC 2.7.1.107
   1,2-Diacyl-sn-glycerol (ditetradec-7-enoyl, n-C14:1) + ATP -> ADP + proton + 1,2-ditetradec-7-enoyl-sn-glycerol 3-phosphate  (cytosol)
   Genes: SMK_RS14850

102. diacylglycerol kinase (n-C16:0), EC 2.7.1.107
   1,2-Diacyl-sn-glycerol (dihexadecanoyl, n-C16:0) + ATP -> ADP + proton + 1,2-dihexadecanoyl-sn-glycerol 3-phosphate  (cytosol)
   Genes: SMK_RS14850

103. diacylglycerol kinase (n-C16:1), EC 2.7.1.107
   1,2-Diacyl-sn-glycerol (dihexadec-9-enoyl, n-C16:1) + ATP -> ADP + proton + 1,2-dihexadec-9-enoyl-sn-glycerol 3-phosphate  (cytosol)
   Genes: SMK_RS14850

104. diacylglycerol kinase (n-C18:0), EC 2.7.1.107
   1,2-Diacyl-sn-glycerol (dioctadecanoyl, n-C18:0) + ATP -> ADP + proton + 1,2-dioctadecanoyl-sn-glycerol 3-phosphate  (cytosol)
   Genes: SMK_RS14850

105. diacylglycerol kinase (n-C18:1), EC 2.7.1.107
   1,2-Diacyl-sn-glycerol (dioctadec-11-enoyl, n-C18:1) + ATP -> ADP + proton + 1,2-dioctadec-11-enoyl-sn-glycerol 3-phosphate  (cytosol)
   Genes: SMK_RS14850

106. Glycerophosphodiester Phosphodiesterase (Glycerophosphocholine), EC 3.1.4.2, 3.1.4.46
   sn-Glycero-3-phosphocholine + Water -> Choline + Glycerol 3-phosphate + proton  (cytosol)
   Genes: SMK_RS15775 or SMK_RS10995

107. Glycerophosphodiester phosphodiesterase (Glycerophosphoethanolamine), EC 3.1.4.46
   sn-Glycero-3-phosphoethanolamine + Water -> Ethanolamine + Glycerol 3-phosphate + proton  (cytosol)
   Genes: SMK_RS15775 or SMK_RS10995

108. Glycerophosphodiester phosphodiesterase (Glycerophosphoglycerol), EC 3.1.4.46
   Glycerophosphoglycerol + Water -> Glycerol 3-phosphate + Glycerol + proton  (cytosol)
   Genes: SMK_RS15775 or SMK_RS10995

109. anteisopentadecanoyl-Diacylglycerol kinase, EC 2.7.1.107
   1,2-Dianteisopentadecanoyl-sn-glycerol + ATP -> ADP + proton + 1,2-dianteisopentadecanoyl-sn-glycerol 3-phosphate (12-methyl-tetradecanoyl, anteiso-C15)  (cytosol)
   Genes: SMK_RS14850

110. isohexadecanoyl-Diacylglycerol kinase, EC 2.7.1.107
   1,2-Diisohexadecanoyl-sn-glycerol + ATP -> ADP + proton + 1,2-diisohexadecanoyl-sn-glycerol 3-phosphate (14-methyl-pentadecanoyl, iso-C16)  (cytosol)
   Genes: SMK_RS14850

111. isopentadecanoyl-Diacylglycerol kinase, EC 2.7.1.107
   1,2-Diisopentadecanoyl-sn-glycerol + ATP -> ADP + proton + 1,2-diisopentadecanoyl-sn-glycerol 3-phosphate (13-methyl-tetradecanoyl, iso-C15)  (cytosol)
   Genes: SMK_RS14850

112. isotetradecanoyl-Diacylglycerol kinase, EC 2.7.1.107
   1,2-Diisotetradecanoyl-sn-glycerol + ATP -> ADP + proton + 1,2-diisotetradecanoyl-sn-glycerol 3-phosphate (12-methyl-tridecanoyl, iso-C14)  (cytosol)
   Genes: SMK_RS14850

Genes: SMK_RS04755, SMK_RS06810, SMK_RS06405, 1157476.3.2580.peg, SMK_RS15065, SMK_RS14100, SMK_RS14850, SMK_RS11245, SMK_RS13755, SMK_RS03910, SMK_RS05515, SMK_RS14995, SMK_RS04925, SMK_RS05670, SMK_RS12025, SMK_RS12020, SMK_RS04920, SMK_RS15775, SMK_RS10995, SMK_RS09330, SMK_RS04940

Subsystem: Glycerophospholipid metabolism